One subsystem of KBase model GCF_000953195.1, a genome-scale metabolic model of Acholeplasma oculi: 3 reactions and 3 genes.
The model file names no subsystems; reactions are grouped by the subsystem or pathway that their identifiers have in BiGG, VMH, KEGG or MetaCyc, so a group may be only a fragment of its pathway.

1. propanoyl-CoA:formate C-propanoyltransferase, EC 2.3.1.-, 2.3.1.54
   CoA + 2-Oxobutyrate ⇌ Formate + Propionyl-CoA  (cytosol)
   Genes: VV22_RS07120

2. glycerone-phosphate phosphate-lyase (methylglyoxal-forming), EC 4.2.3.3
   Glycerone-phosphate → Phosphate + 2-Oxopropanal  (cytosol)
   Genes: VV22_RS05145

3. ATP:propanoate phosphotransferase, EC 2.7.2.1, 2.7.2.15
   ATP + Propionate ⇌ ADP + Propionyl phosphate  (cytosol)
   Genes: VV22_RS03195

Subsystem: Propanoate metabolism